Organism: Homo sapiens
Category: Metabolite Pathway / Metabolic

Description
A triglyceride (TG, triacylglycerol, TAG, or triacylglyceride) is an ester derived from glycerol and three fatty acids. Triglycerides are the main constituents of body fat in humans and other animals, as well as vegetable fat. They are also present in the blood to enable the bidirectional transference of adipose fat and blood glucose from the liver, and are a major component of human skin oils. (Wikipedia) De novo biosynthesis of triglycerides is also known as the phosphatidic acid pathway, and it is mainly associated with the liver and adipose tissue. All membrane-localized enzymes are coloured dark green in the image. First, dihydroxyacetone phosphate (or glycerone phosphate) from glycolysis is used by the cytosolic enzyme glycerol-3-phosphate dehydrogenase [NAD(+)] to synthesize sn-glycerol 3-phosphate. Second, the mitochondrial outer membrane enzyme glycerol-3-phosphate acyltransferase esterifies an acyl-group to the sn-1 position of sn-glycerol 3-phosphate to form 1-acyl-sn-glycerol 3-phosphate (lysophosphatidic acid or LPA). The next three steps are localized to the endoplasmic reticulum membrane. The enzyme 1-acyl-sn-glycerol-3-phosphate acyltransferase converts LPA into phosphatidic acid (1,2-diacyl-sn-glycerol 3-phosphate) by esterifying an acyl-group to the sn-2 position of the glycerol backbone. Next, magnesium-dependent phosphatidate phosphatase catalyzes the conversion of phosphatidic acid into diacylglycerol. Last, the enzyme diacylglycerol O-acyltransferase synthesizes triacylglycerol from diacylglycerol and a fatty acyl-CoA.

Proteins
Glycerol-3-phosphate acyltransferase 1, mitochondrial (GPAM, Q9HCL2); Glycerol-3-phosphate dehydrogenase [NAD(+)], cytoplasmic (GPD1, P21695); 1-acyl-sn-glycerol-3-phosphate acyltransferase alpha (AGPAT1, Q99943); Diacylglycerol O-acyltransferase 1 (DGAT1, O75907); Phosphatidate phosphatase LPIN1 (LPIN1, Q14693)

Metabolites
Coenzyme A; DG(20:1(11Z)/18:3(9Z,12Z,15Z)/0:0); Dihydroxyacetone phosphate; Docosahexaenoyl-CoA; Glycerol 3-phosphate; Gondoyl-CoA; Hydrogen Ion; LPA(20:1(11Z)/0:0); NAD; NADH; PA(20:1(11Z)/18:3(9Z,12Z,15Z)); Phosphate; TG(20:1(11Z)/18:3(9Z,12Z,15Z)/22:6(4Z,7Z,10Z,13Z,16Z,19Z)); Water; alpha-Linolenoyl-CoA

Reactions
1. NADH + Dihydroxyacetone phosphate + Hydrogen Ion => NAD + Glycerol 3-phosphate; enzyme: Glycerol-3-phosphate dehydrogenase [NAD(+)], cytoplasmic (GPD1)
2. Gondoyl-CoA + Glycerol 3-phosphate => Coenzyme A + LPA(20:1(11Z)/0:0); enzyme: Glycerol-3-phosphate acyltransferase 1, mitochondrial (GPAM)
3. LPA(20:1(11Z)/0:0) + alpha-Linolenoyl-CoA => Coenzyme A + PA(20:1(11Z)/18:3(9Z,12Z,15Z)); enzyme: 1-acyl-sn-glycerol-3-phosphate acyltransferase alpha (AGPAT1)
4. Water + PA(20:1(11Z)/18:3(9Z,12Z,15Z)) => DG(20:1(11Z)/18:3(9Z,12Z,15Z)/0:0) + Phosphate; enzyme: Phosphatidate phosphatase LPIN1 (LPIN1)
5. Docosahexaenoyl-CoA + DG(20:1(11Z)/18:3(9Z,12Z,15Z)/0:0) => Coenzyme A + TG(20:1(11Z)/18:3(9Z,12Z,15Z)/22:6(4Z,7Z,10Z,13Z,16Z,19Z)); enzyme: Diacylglycerol O-acyltransferase 1 (DGAT1)

Linked pathways
Glycolysis via Dihydroxyacetone phosphate

References
PMID 18238778, PMID 21873652, PMID 16214399, PMID 8944226, PMID 24549054, PMID 7772607, PMID 14702039, PMID 17974005

Pathway: De Novo Triacylglycerol Biosynthesis TG(20:1(11Z)/18:3(9Z,12Z,15Z)/22:6(4Z,7Z,10Z,13Z,16Z,19Z)) (SMP0022913, PW023788)